Recon 2.2 (macsbio/efmviz): Fatty acid oxidation (part 6 of 7)
Organism: an organism or community that the file does not name
1175 reactions and 87 genes.

819. fatty acid beta oxidation(C10-->OHC10)m
   decanoyl-CoA(4-) → (S)-3-hydroxydecanoyl-CoA(4-)  (mitochondrion)
   Evidence: PMID 1730577
   Note: NOTES: ? PMID: 1730577.

820. Malonyl-CoA-ACP transacylase, mitochondrial, EC 2.3.1.39
   acyl-carrier protein + malonyl-CoA(5-) → carboxyacetyl-[acyl-carrier protein]  (mitochondrion)
   Genes: HGNC:29622

821. Malonyl-CoA-ACP transacylase, mitochondrial, EC 2.3.1.39
   carboxyacetyl-[acyl-carrier protein] → acyl-carrier protein + malonyl-CoA(5-)  (mitochondrion)
   Genes: HGNC:29622

822. fatty acid beta oxidation(C18-->C16)m, EC 1.3.99.3
   stearoyl-CoA(4-) → acetyl-CoA(4-) + palmitoyl-CoA(4-)  (mitochondrion)
   Genes: HGNC:88
   Note: NOTES: TV Other enzymes: 1.3.3.6, 4.2.1.74, 4.2.1.17, 1.1.1.35, 1.1.1.211

823. fatty acid beta oxidation(C18-->C18OH)m
   stearoyl-CoA(4-) → (S)-3-Hydroxyoctadecanoyl-CoA  (mitochondrion)
   Genes: HGNC:4801 and HGNC:92
   Evidence: PMID 11751554
   Note: NOTES: PMID: 11751554

824. carnitine O-aceyltransferase, peroxisomal, EC 2.3.1.7
   O-propanoylcarnitine → (R)-carnitine + propionyl-CoA(4-)  (peroxisome)
   Genes: HGNC:2342

825. RE3088, EC 1.1.1.35
   3-oxo-(4R,8R,12R)-trimethyl-tridecanoyl-CoA → 3(R)-hydroxy-(4R,8R,12R)-trimethyl-tridecanoyl-CoA  (peroxisome)
   Genes: HGNC:3247 or HGNC:5213

826. RE3088, EC 1.1.1.35
   3(R)-hydroxy-(4R,8R,12R)-trimethyl-tridecanoyl-CoA → 3-oxo-(4R,8R,12R)-trimethyl-tridecanoyl-CoA  (peroxisome)
   Genes: HGNC:3247 or HGNC:5213

827. RE3087, EC 4.2.1.17
   3(R)-hydroxy-(4R,8R,12R)-trimethyl-tridecanoyl-CoA → (4R,8R,12R)-trimethyl-2E-tridecenoyl-CoA  (peroxisome)
   Genes: HGNC:3247

828. RE3087, EC 4.2.1.17
   (4R,8R,12R)-trimethyl-2E-tridecenoyl-CoA → 3(R)-hydroxy-(4R,8R,12R)-trimethyl-tridecanoyl-CoA  (peroxisome)
   Genes: HGNC:3247

829. RE2991, EC 1.1.1.35
   3-oxo-6Z,9Z,12Z-octadecatrienoyl-CoA → 3(S)-hydroxy-6Z,9Z,12Z-octadecatrienoyl-CoA  (peroxisome)
   Genes: HGNC:3247 or HGNC:5213

830. RE2991, EC 1.1.1.35
   3(S)-hydroxy-6Z,9Z,12Z-octadecatrienoyl-CoA → 3-oxo-6Z,9Z,12Z-octadecatrienoyl-CoA  (peroxisome)
   Genes: HGNC:3247 or HGNC:5213

831. RE2990, EC 4.2.1.17
   3(S)-hydroxy-6Z,9Z,12Z-octadecatrienoyl-CoA → 2E,6Z,9Z,12Z-octadecatetraenoyl-CoA  (peroxisome)
   Genes: HGNC:3247

832. RE2990, EC 4.2.1.17
   2E,6Z,9Z,12Z-octadecatetraenoyl-CoA → 3(S)-hydroxy-6Z,9Z,12Z-octadecatrienoyl-CoA  (peroxisome)
   Genes: HGNC:3247

833. Beta oxidation of long chain fatty acid, EC 4.2.1.74
   gamma-linolenoyl-CoA(4-) → 5 acetyl-CoA(4-) + octanoyl-CoA(4-)  (peroxisome)
   Genes: (HGNC:119 and HGNC:3247 and HGNC:82) or (HGNC:119 and HGNC:5213 and HGNC:82)
   Note: NOTES: _5 rounds of beta ox, 3 degrees loss of saturation -> only 2 fad oxidized to fadh2 - in peroxisome, no fad, 1ste set of beta-ox is by acyl-coa oxidase (passes electrons directly to o2 -> h2o2) peroxisomal (very long chain FA) c18:3,n-6 -> c8:0, 4 step FAO lumped for 2 rounds  also includes EC 1.1.1.35, 1.1.1.211, 1.3.3.6, 4.2.1.17, 4.2.1.74 NJ

834. RE2997, EC 1.3.3.6
   gamma-linolenoyl-CoA(4-) → 2E,6Z,9Z,12Z-octadecatetraenoyl-CoA  (peroxisome)
   Genes: HGNC:119 or HGNC:120 or HGNC:121

835. RE2987, EC 1.1.1.35
   3-oxo-dihomo-gama-linolenoyl-CoA → 3(S)-hydroxy-dihomo-gama-linolenoyl-CoA  (peroxisome)
   Genes: HGNC:3247 or HGNC:5213

836. RE2987, EC 1.1.1.35
   3(S)-hydroxy-dihomo-gama-linolenoyl-CoA → 3-oxo-dihomo-gama-linolenoyl-CoA  (peroxisome)
   Genes: HGNC:3247 or HGNC:5213

837. RE2986, EC 4.2.1.17
   3(S)-hydroxy-dihomo-gama-linolenoyl-CoA → trans-2-cis,cis,cis-8,11,14-eicosatetraenoyl-CoA  (peroxisome)
   Genes: HGNC:3247

838. RE2986, EC 4.2.1.17
   trans-2-cis,cis,cis-8,11,14-eicosatetraenoyl-CoA → 3(S)-hydroxy-dihomo-gama-linolenoyl-CoA  (peroxisome)
   Genes: HGNC:3247

839. RE3002, EC 5.3.3.8
   trans-2-cis,cis,cis-8,11,14-eicosatetraenoyl-CoA → trans-3-cis-8,11,14-eicosatetraenoyl-CoA  (peroxisome)
   Genes: HGNC:14601 or HGNC:3247

840. RE2996, EC 1.3.1.34
   trans-3-cis-8,11,14-eicosatetraenoyl-CoA → 2-trans-cis,cis,cis,cis-4,8,11,14-eicosapentaenoyl-CoA  (peroxisome)
   Genes: HGNC:2754

841. RE2995, EC 5.3.3.8
   2-trans-cis,cis,cis,cis-4,8,11,14-eicosapentaenoyl-CoA → trans-3-cis-5,8,11,14-eicosapentaenoyl-CoA  (peroxisome)
   Genes: HGNC:14601 or HGNC:3149 or HGNC:3247

842. RE2995, EC 5.3.3.8
   trans-3-cis-5,8,11,14-eicosapentaenoyl-CoA → 2-trans-cis,cis,cis,cis-4,8,11,14-eicosapentaenoyl-CoA  (peroxisome)
   Genes: HGNC:14601 or HGNC:3149 or HGNC:3247

843. RE2996, EC 1.3.1.34
   2-trans-cis,cis,cis,cis-4,8,11,14-eicosapentaenoyl-CoA → trans-3-cis-8,11,14-eicosatetraenoyl-CoA  (peroxisome)
   Genes: HGNC:2754

844. RE3002, EC 5.3.3.8
   trans-3-cis-8,11,14-eicosatetraenoyl-CoA → trans-2-cis,cis,cis-8,11,14-eicosatetraenoyl-CoA  (peroxisome)
   Genes: HGNC:14601 or HGNC:3247

845. RE2908, EC 1.1.1.35
   3-oxopalmitoleoyl-CoA → (S)-3-hydroxypalmitoleoyl-CoA  (peroxisome)
   Genes: HGNC:3247 or HGNC:5213

846. RE2908, EC 1.1.1.35
   (S)-3-hydroxypalmitoleoyl-CoA → 3-oxopalmitoleoyl-CoA  (peroxisome)
   Genes: HGNC:3247 or HGNC:5213

847. RE2919, EC 4.2.1.17
   (S)-3-hydroxypalmitoleoyl-CoA → trans,cis-hexadeca-2,9-dienoyl-CoA  (peroxisome)
   Genes: HGNC:3247

848. RE2919, EC 4.2.1.17
   trans,cis-hexadeca-2,9-dienoyl-CoA → (S)-3-hydroxypalmitoleoyl-CoA  (peroxisome)
   Genes: HGNC:3247

849. RE2913, EC 1.3.99.3
   trans,cis-hexadeca-2,9-dienoyl-CoA → palmitoleoyl-CoA(4-)  (peroxisome)
   Genes: HGNC:119 or HGNC:121

850. RE2913, EC 1.3.99.3
   palmitoleoyl-CoA(4-) → trans,cis-hexadeca-2,9-dienoyl-CoA  (peroxisome)
   Genes: HGNC:119 or HGNC:121

851. RE2912, EC 6.2.1.3
   palmitoleoyl-CoA(4-) → palmitoleate  (peroxisome)
   Genes: HGNC:10996 or HGNC:16496 or HGNC:16526 or HGNC:3569 or HGNC:3570 or HGNC:3571

852. RE2912, EC 6.2.1.3
   palmitoleate → palmitoleoyl-CoA(4-)  (peroxisome)
   Genes: HGNC:10996 or HGNC:16496 or HGNC:16526 or HGNC:3569 or HGNC:3570 or HGNC:3571

853. RE1519, EC 1.3.99.13
   cis-dec-4-enoyl-CoA → (2-trans,4-cis)-deca-2,4-dienoyl-CoA  (peroxisome)

854. fatty acid beta oxidation(C10:2-->C10:1)x
   (2-trans,4-cis)-deca-2,4-dienoyl-CoA → trans-dec-3-enoyl-CoA(4-)  (peroxisome)
   Genes: HGNC:2754
   Note: NOTES: 2,4-dienoyl coA reductase

855. isomerization(C10:1)x
   trans-dec-3-enoyl-CoA(4-) → trans-dec-2-enoyl-CoA(4-)  (peroxisome)
   Genes: HGNC:14601 or HGNC:3247
   Note: NOTES: delta3-cis->delta 2-trans isomerase

856. fatty acid beta oxidation(C10:1-->C10:2)x
   cis-dec-4-enoyl-CoA → (2-trans,4-cis)-deca-2,4-dienoyl-CoA  (peroxisome)
   Genes: HGNC:119
   Note: NOTES: peroxisomal acyl coA oxidase reaction.

857. RE0512, EC 1.1.1.35
   3-oxolinoleoyl-CoA → (3S)-3-hydroxylinoleoyl-CoA  (peroxisome)
   Genes: HGNC:3247 or HGNC:5213

858. RE0512, EC 1.1.1.35
   (3S)-3-hydroxylinoleoyl-CoA → 3-oxolinoleoyl-CoA  (peroxisome)
   Genes: HGNC:3247 or HGNC:5213

859. RE1523, EC 4.2.1.17
   (3S)-3-hydroxylinoleoyl-CoA → trans,cis,cis-2,9,12-octadecatrienoyl-CoA  (peroxisome)
   Genes: HGNC:3247

860. RE1523, EC 4.2.1.17
   trans,cis,cis-2,9,12-octadecatrienoyl-CoA → (3S)-3-hydroxylinoleoyl-CoA  (peroxisome)
   Genes: HGNC:3247

861. RE1516, EC 1.3.99.13
   trans,cis,cis-2,9,12-octadecatrienoyl-CoA → linoleoyl-CoA  (peroxisome)

862. RE1516, EC 1.3.99.13
   linoleoyl-CoA → trans,cis,cis-2,9,12-octadecatrienoyl-CoA  (peroxisome)

863. RE1514, EC 6.2.1.3
   linoleoyl-CoA → linoleate  (peroxisome)
   Genes: HGNC:10996 or HGNC:16496 or HGNC:16526 or HGNC:3569 or HGNC:3570 or HGNC:3571

864. RE1514, EC 6.2.1.3
   linoleate → linoleoyl-CoA  (peroxisome)
   Genes: HGNC:10996 or HGNC:16496 or HGNC:16526 or HGNC:3569 or HGNC:3570 or HGNC:3571

865. acetyl-CoA acyltransferase (tetracosanoyl-CoA), peroxisomal, EC 2.3.1.16
   3-oxohexacosanoyl-CoA → acetyl-CoA(4-) + tetracosanoyl-CoA(4-)  (peroxisome)
   Genes: HGNC:82

866. Fatty acid beta oxidation(C24-->C22)x
   tetracosanoyl-CoA(4-) → acetyl-CoA(4-) + behenoyl-CoA(4-)  (peroxisome)
   Genes: HGNC:119 and HGNC:3247 and HGNC:5213 and HGNC:82
   Note: NOTES: one cycle of beta oxidation.this occurs in peroxisomes.the peroxisomal multifunctional enzyme acts as a catalyst for the formation of ketoacyl intermediates.

867. fatty acid beta oxidation(C22-->C20)x
   behenoyl-CoA(4-) → acetyl-CoA(4-) + icosanoyl-CoA  (peroxisome)
   Genes: HGNC:119 and HGNC:3247 and HGNC:5213 and HGNC:82
   Note: NOTES: one cycle of peroxisomal beta oxidation

868. Beta oxidation of long chain fatty acid, EC 4.2.1.74
   icosanoyl-CoA → acetyl-CoA(4-) + stearoyl-CoA(4-)  (peroxisome)
   Genes: (HGNC:10606 and HGNC:119 and (HGNC:3247 or HGNC:5213)) or (HGNC:119 and (HGNC:3247 or HGNC:5213) and HGNC:82)
   Note: NOTES: peroxisomal (very long chain FA) - in peroxisome, no fad, 1ste set of beta-ox is by acyl-coa oxidase (passes electrons directly to o2 -> h2o2) c20:0 -> c18:0 4 step FAO lumped also includes EC 1.1.1.35, 1.1.1.211, 1.3.3.6, 4.2.1.17, 4.2.1.74 NJ

869. Beta oxidation of long chain fatty acid, EC 2.3.1.16
   stearoyl-CoA(4-) → acetyl-CoA(4-) + palmitoyl-CoA(4-)  (peroxisome)
   Genes: (HGNC:10606 and HGNC:119 and (HGNC:3247 or HGNC:5213)) or (HGNC:119 and (HGNC:3247 or HGNC:5213) and HGNC:82)
   Note: NOTES: - in peroxisome, no fad, 1ste set of beta-ox is by acyl-coa oxidase (passes electrons directly to o2 -> h2o2) NJ

870. aldehyde dehydrogenase (pristanal, NAD)
   Pristanal c → pristanic acid  (cytoplasm)
   Genes: HGNC:403

871. fatty-acid--CoA ligase, EC 6.2.1.3
   pristanic acid → pristanoyl-CoA  (cytoplasm)
   Genes: HGNC:10996
   Note: NOTES: current models suggest COAL activity occurs on outer peroxisomal membrane NJ

872. fatty-acid--CoA ligase (arachidate, n-C20:0), EC 6.2.1.3
   arachidate → icosanoyl-CoA  (cytoplasm)
   Genes: HGNC:3569

873. fatty-acid--CoA ligase, EC 6.2.1.3
   arachidonate → arachidonoyl-CoA(4-)  (cytoplasm)
   Genes: HGNC:3570 or HGNC:3570 or HGNC:3569 or HGNC:3571 or HGNC:3571 or HGNC:16496 or HGNC:16496
   Note: NOTES: rev version  so additional rxn doesn't need to be added to "unload" AA NJ. Merged GPR from FACOAL204 and FACOAL204i - (May 2011) IT

874. fatty-acid--CoA ligase, EC 6.2.1.3
   lignocerate → tetracosanoyl-CoA(4-)  (cytoplasm)
   Genes: HGNC:3569

875. fatty-acid--CoA ligase, EC 6.2.1.3
   (15Z)-tetracosenoate → (15Z)-tetracosenoyl-CoA(4-)  (cytoplasm)
   Genes: HGNC:3569

876. fatty-acid--CoA ligase (butanoate, n-C4:0), mitochondrial, EC 6.2.1.2
   butyrate → butyryl-CoA(4-)  (mitochondrion)
   Genes: HGNC:18049
   Note: NOTES: JLR changed EC from 6.2.1.3 (long chain fatty-acyl CoA ligase) to 6.2.1.2 (butyrate-CoA ligase) - NCD

877. fatty-acid--CoA ligase (octanoate, n-C8:0), EC 6.2.1.2
   octanoate → octanoyl-CoA(4-)  (cytoplasm)
   Genes: HGNC:3570
   Note: NOTES: JLR Also 6.2.1.3

878. Beta oxidation of long chain fatty acid, EC 4.2.1.74
   tetracosatetraenoyl coenzyme A → acetyl-CoA(4-) + (7Z,10Z,13Z,16Z)-docosatetraenoyl-CoA(4-)  (peroxisome)
   Genes: (HGNC:10606 and HGNC:119 and (HGNC:3247 or HGNC:5213)) or (HGNC:119 and (HGNC:3247 or HGNC:5213) and HGNC:82)
   Note: NOTES: _1 round beta ox - - in peroxisome, no fad, 1ste set of beta-ox is by acyl-coa oxidase (passes electrons directly to o2 -> h2o2) peroxisomal (very long chain FA) c24:4,n-6 -> c22:4, n-6 - final '6' in abbreviation indicates omega6 FA 4 step FAO lumped for 2 rounds  also includes EC 1.1.1.35, 1.1.1.211, 1.3.3.6, 4.2.1.17, 4.2.1.74 NJ

879. Beta oxidation of long chain fatty acid, EC 4.2.1.74
   (7Z,10Z,13Z,16Z)-docosatetraenoyl-CoA(4-) → acetyl-CoA(4-) + arachidonoyl-CoA(4-)  (peroxisome)
   Genes: (HGNC:10606 and HGNC:119 and (HGNC:3247 or HGNC:5213)) or (HGNC:119 and (HGNC:3247 or HGNC:5213) and HGNC:82)
   Note: NOTES: _1 round beta ox - in peroxisome, no fad, 1ste set of beta-ox is by acyl-coa oxidase (passes electrons directly to o2 -> h2o2) peroxisomal (very long chain FA) c22:4,n-6 -> c20:4, n-6 - final '6' in abbreviation indicates omega6 FA 4 step FAO lumped for 2 rounds  also includes EC 1.1.1.35, 1.1.1.211, 1.3.3.6, 4.2.1.17, 4.2.1.74 NJ

880. RE2985, EC 1.3.3.6
   arachidonoyl-CoA(4-) → 2-trans-cis,cis,cis,cis-4,8,11,14-eicosapentaenoyl-CoA  (peroxisome)
   Genes: HGNC:119 or HGNC:120 or HGNC:121

881. peroxisomal acyl-CoA thioesterase, EC 3.1.2.-
   (7Z,10Z,13Z,16Z)-docosatetraenoyl-CoA(4-) → all-cis-docosa-7,10,13,16-tetraenoic acid  (peroxisome)
   Genes: HGNC:18431

882. Beta oxidation of long chain fatty acid, EC 4.2.1.74
   (6Z,9Z,12Z,15Z,18Z)-tetracosapentaenoyl-CoA → acetyl-CoA(4-) + (7Z,10Z,13Z,16Z,19Z)-docosapentaenoyl-CoA(4-)  (peroxisome)
   Genes: (HGNC:10606 and HGNC:119 and (HGNC:3247 or HGNC:5213)) or (HGNC:119 and (HGNC:3247 or HGNC:5213) and HGNC:82)
   Note: NOTES: - in peroxisome, no fad, 1ste set of beta-ox is by acyl-coa oxidase (passes electrons directly to o2 -> h2o2) confusing name, sorry - accounting for omega3 vs omega6 FA peroxisomal (very long chain FA) c24:5,n-3 -> c22:5, n-3 4 step FAO lumped also includes EC 1.1.1.35, 1.1.1.211, 1.3.3.6, 4.2.1.17, 4.2.1.74 NJ

883. Beta oxidation of long chain fatty acid, EC 4.2.1.74
   (6Z,9Z,12Z,15Z,18Z)-tetracosapentaenoyl-CoA(4-) → acetyl-CoA(4-) + docosa-4,7,10,13,16-pentaenoyl coenzyme A  (peroxisome)
   Genes: (HGNC:10606 and HGNC:119 and (HGNC:3247 or HGNC:5213)) or (HGNC:119 and (HGNC:3247 or HGNC:5213) and HGNC:82)
   Note: NOTES: peroxisomal (very long chain FA) - - in peroxisome, no fad, 1ste set of beta-ox is by acyl-coa oxidase (passes electrons directly to o2 -> h2o2) c24:5,n-6 -> c22:5, n-6 4 step FAO lumped also includes EC 1.1.1.35, 1.1.1.211, 1.3.3.6, 4.2.1.17, 4.2.1.74 NJ

884. Beta oxidation of long chain fatty acid, EC 4.2.1.74
   docosa-4,7,10,13,16-pentaenoyl coenzyme A → 2 acetyl-CoA(4-) + gamma-linolenoyl-CoA(4-)  (peroxisome)
   Genes: (HGNC:119 and HGNC:3247 and HGNC:82) or (HGNC:119 and HGNC:5213 and HGNC:82)
   Note: NOTES: _2 rounds of beta-ox, plus a loss of 2 degrees of desatuartion, so no fad is oxidized - in peroxisome, no fad, 1ste set of beta-ox is by acyl-coa oxidase (passes electrons directly to o2 -> h2o2) peroxisomal (very long chain FA) c22:5,n-6 -> c18:3, n-6 - final '6' in abbreviation indicates omega6 FA 4 step FAO lumped for 2 rounds  also includes EC 1.1.1.35, 1.1.1.211, 1.3.3.6, 4.2.1.17, 4.2.1.74 NJ

885. Beta oxidation of long chain fatty acid, EC 4.2.1.74
   docosa-4,7,10,13,16-pentaenoyl coenzyme A → acetyl-CoA(4-) + (5Z,8Z,11Z,14Z,17Z)-icosapentaenoyl-CoA(4-)  (peroxisome)
   Genes: (HGNC:119 and HGNC:3247 and HGNC:82) or (HGNC:119 and HGNC:5213 and HGNC:82)
   Note: NOTES: _1 round beta ox - in peroxisome, no fad, 1ste set of beta-ox is by acyl-coa oxidase (passes electrons directly to o2 -> h2o2) peroxisomal (very long chain FA) c22:5,n-3 -> c20:5, n-3 - final '3' in abbreviation indicates omega3 FA 4 step FAO lumped for 2 rounds  also includes EC 1.1.1.35, 1.1.1.211, 1.3.3.6, 4.2.1.17, 4.2.1.74 NJ

886. fatty acid beta oxidation(C22:5-->C22:6)x
   docosa-4,7,10,13,16-pentaenoyl coenzyme A → 2,4,7,10,13,16-docosahexenoylcoa  (peroxisome)
   Genes: HGNC:119
   Note: NOTES: peroxisomal acyl coA oxidase reaction.

887. fatty acid beta oxidation(C22:6-->C22:5)x
   2,4,7,10,13,16-docosahexenoylcoa → 3,7,10,13,16-docosapentenoylcoa  (peroxisome)
   Genes: HGNC:2754
   Note: NOTES: 2,4-dienoyl coA reductase

888. isomerization(C22:5)x
   3,7,10,13,16-docosapentenoylcoa → 2,7,10,13,16-docosapentenoylcoa  (peroxisome)
   Genes: HGNC:14601 or HGNC:3247
   Note: NOTES: delta3-cis->delta 2-trans isomerase

889. fatty acid beta oxidation(C22:5-->C20:4)x
   2,7,10,13,16-docosapentenoylcoa → acetyl-CoA(4-) + 5,8,11,14-eicosatetraenoylcoa  (peroxisome)
   Genes: HGNC:3247 and HGNC:5213 and HGNC:82
   Note: NOTES: peroxisomal beta oxidation

890. fatty acid beta oxidation(C20:4-->C20:5)x
   5,8,11,14-eicosatetraenoylcoa → 2,5,8,11,14-eicosapentaenoylcoa  (peroxisome)
   Genes: HGNC:119
   Note: NOTES: peroxisomal acyl coA oxidase reaction.

891. fatty acid beta oxidation(C20:5-->C18:4)x
   2,5,8,11,14-eicosapentaenoylcoa → 3,6,9,12-octadecatetraenoylcoa + acetyl-CoA(4-)  (peroxisome)
   Genes: HGNC:3247 and HGNC:5213 and HGNC:82
   Note: NOTES: peroxisomal beta oxidation reaction

892. isomerization(C18:4)x
   3,6,9,12-octadecatetraenoylcoa → 2,6,9,12-octadecatetraenoylcoa  (peroxisome)
   Genes: HGNC:14601 or HGNC:3247
   Note: NOTES: delta3-cis->delta 2-trans isomerase

893. fatty acid beta oxidation(C18:4-->C16:3)x
   2,6,9,12-octadecatetraenoylcoa → 4,7,10-hexadecatrienoylcoa + acetyl-CoA(4-)  (peroxisome)
   Genes: HGNC:3247 and HGNC:5213 and HGNC:82
   Note: NOTES: peroxisomal beta oxidation reaction

894. fatty acid beta oxidation(C16:3-->C16:4)x
   4,7,10-hexadecatrienoylcoa → 2,4,7,10-hexadecatetraenoylcoa  (peroxisome)
   Genes: HGNC:119
   Note: NOTES: peroxisomal acyl coA oxidase reaction.

895. fatty acid beta oxidation(C16:4-->C16:3)x
   2,4,7,10-hexadecatetraenoylcoa → 3,7,10-hexadecatrienoylcoa  (peroxisome)
   Genes: HGNC:2754
   Note: NOTES: 2,4-dienoyl coA reductase

896. isomerization(C16:3)x
   3,7,10-hexadecatrienoylcoa → 2,7,10-hexadecatrienoylcoa  (peroxisome)
   Genes: HGNC:14601 or HGNC:3247
   Note: NOTES: delta3-cis->delta 2-trans isomerase

897. fatty acid beta oxidation(C16:3-->C14:2)x
   2,7,10-hexadecatrienoylcoa → acetyl-CoA(4-) + (3E,5Z)-tetradecadienoyl-CoA(4-)  (peroxisome)
   Genes: HGNC:3247 and HGNC:5213 and HGNC:82
   Note: NOTES: peroxisomal beta oxidation reaction

898. fatty acid beta oxidation(C14:2-->C12:2)x
   (3E,5Z)-tetradecadienoyl-CoA(4-) → (3Z,6Z)-dodecadienoyl-CoA(4-) + acetyl-CoA(4-)  (peroxisome)
   Genes: HGNC:119 and HGNC:3247 and HGNC:5213 and HGNC:82
   Note: NOTES: peroxisomal beta oxidation reaction

899. isomerization(C12:2)x
   (3Z,6Z)-dodecadienoyl-CoA(4-) → 2,6-dodecadienoylcoa  (peroxisome)
   Genes: HGNC:14601 or HGNC:3247
   Note: NOTES: delta3-cis->delta 2-trans isomerase

900. fatty acid beta oxidation(C12:2-->C10:1)x
   2,6-dodecadienoylcoa → acetyl-CoA(4-) + cis-dec-4-enoyl-CoA  (peroxisome)
   Genes: HGNC:3247 and HGNC:5213 and HGNC:82
   Note: NOTES: peroxisomal beta oxidation

901. Beta oxidation of long chain fatty acid, EC 4.2.1.74
   (6Z,9Z,12Z,15Z,18Z,21Z)-tetracosahexaenoyl-CoA(4-) → acetyl-CoA(4-) + docosahexaenoyl-CoA(4-)  (peroxisome)
   Genes: (HGNC:10606 and HGNC:119 and (HGNC:3247 or HGNC:5213)) or (HGNC:119 and (HGNC:3247 or HGNC:5213) and HGNC:82)
   Note: NOTES: peroxisomal (very long chain FA) - - in peroxisome, no fad, 1ste set of beta-ox is by acyl-coa oxidase (passes electrons directly to o2 -> h2o2) c24:6 -> c22:6 4 step FAO lumped also includes EC 1.1.1.35, 1.1.1.211, 1.3.3.6, 4.2.1.17, 4.2.1.74 NJ

902. Beta oxidation of long chain fatty acid, EC 4.2.1.74
   hexacosanoyl-CoA(4-) → acetyl-CoA(4-) + tetracosanoyl-CoA(4-)  (peroxisome)
   Genes: (HGNC:10606 and HGNC:119 and (HGNC:3247 or HGNC:5213)) or (HGNC:119 and (HGNC:3247 or HGNC:5213) and HGNC:82)
   Note: NOTES: peroxisomal (very long chain FA) - in peroxisome, no fad, 1ste set of beta-ox is by acyl-coa oxidase (passes electrons directly to o2 -> h2o2) c26:0 -> c24:0 4 step FAO lumped also includes EC 1.1.1.35, 1.1.1.211, 1.3.3.6, 4.2.1.17, 4.2.1.74 -> into pmtcoa NJ

903. formyl coa hydrolase, EC 3.1.2.10
   formyl-CoA(4-) → formate  (cytoplasm)
   Note: NOTES: Note - formcoa formula is uncharged - the correct is FACOAH2 w/ forcoa NJ

904. formate dehydrogenase, EC 1.2.1.2
   formate →  (cytoplasm)
   Genes: HGNC:3978

905. Lecithin-cholesterol acyltransferase, EC 2.3.1.43
   cholesterol + phosphatidylcholine → 1-lysophosphatidylcholine + cholesterol ester  (extracellular space)
   Genes: HGNC:6522

906. lipase, extracellular, EC 3.1.1.3
   diglyceride → fatty acid anion + monoglyceride  (extracellular space)
   Genes: HGNC:6619
   Note: NOTES: carbonyl and extra H accounted for in R group NJ

907. lipase, extracellular, EC 3.1.1.23
   monoglyceride → fatty acid anion + glycerol  (extracellular space)
   Genes: HGNC:6619

908. Palmitoyl-CoA hydrolase Fatty acid elongation in mitochondria EC:3.1.2.22 EC:3.1.2.2
   arachidonate → arachidonoyl-CoA(4-)  (peroxisome)
   Genes: HGNC:18431 or HGNC:19748 or HGNC:24157 or HGNC:33128 or HGNC:9325 or HGNC:9326

909. Palmitate:CoA ligase (AMP-forming) Fatty acid metabolism EC:6.2.1.3
   palmitate → palmitoyl-CoA(4-)  (endoplasmic reticulum)
   Genes: HGNC:10996 or HGNC:16496 or HGNC:16526 or HGNC:24174 or HGNC:3569 or HGNC:3570 or HGNC:3571

910. Palmitoyl-CoA:L-carnitine O-palmitoyltransferase Fatty acid metabolism EC:2.3.1.21
   O-malonylcarnitine → (R)-carnitine + malonyl-CoA(5-)  (peroxisome)
   Genes: HGNC:2342 or HGNC:2366

911. Malonyl-CoA Decarboxylase peroxisomal, EC 4.1.1.9
   malonyl-CoA(5-) → acetyl-CoA(4-)  (peroxisome)
   Genes: HGNC:7150
   Note: NOTES: TDV (9/14/2004) NJ added peroxismal and cytoplasmic reactions

912. Palmitoyl-CoA:L-carnitine O-palmitoyltransferase Fatty acid metabolism EC:2.3.1.21
   O-palmitoyl-L-carnitine → (R)-carnitine + palmitoyl-CoA(4-)  (endoplasmic reticulum)

913. carnitine O-acetyltransferase, endolasmic reticulum, EC 2.3.1.7
   acetyl-CoA(4-) + (R)-carnitine → O-acetyl-L-carnitine  (endoplasmic reticulum)
   Genes: HGNC:2342

914. carnitine O-acetyltransferase, endolasmic reticulum, EC 2.3.1.7
   O-acetyl-L-carnitine → acetyl-CoA(4-) + (R)-carnitine  (endoplasmic reticulum)
   Genes: HGNC:2342

915. Palmitoyl-CoA:L-carnitine O-palmitoyltransferase Fatty acid metabolism EC:2.3.1.21
   (R)-carnitine + malonyl-CoA(5-) → O-malonylcarnitine  (endoplasmic reticulum)
   Genes: HGNC:2328 and HGNC:2330

916. Palmitoyl-CoA:L-carnitine O-palmitoyltransferase Fatty acid metabolism EC:2.3.1.21
   O-malonylcarnitine → (R)-carnitine + malonyl-CoA(5-)  (endoplasmic reticulum)
   Genes: HGNC:2328 and HGNC:2330

917. Palmitoyl-CoA:L-carnitine O-palmitoyltransferase Fatty acid metabolism EC:2.3.1.21
   (R)-carnitine + linoleoyl-CoA → O-linoelaidylcarnitine  (endoplasmic reticulum)

918. Palmitoyl-CoA:L-carnitine O-palmitoyltransferase Fatty acid metabolism EC:2.3.1.21
   O-linoelaidylcarnitine → (R)-carnitine + linoleoyl-CoA  (endoplasmic reticulum)

919. Palmitoyl-CoA:L-carnitine O-palmitoyltransferase Fatty acid metabolism EC:2.3.1.21
   arachidonoyl-CoA(4-) + (R)-carnitine → C20:4 carnitine  (endoplasmic reticulum)

920. Palmitoyl-CoA:L-carnitine O-palmitoyltransferase Fatty acid metabolism EC:2.3.1.21
   C20:4 carnitine → arachidonoyl-CoA(4-) + (R)-carnitine  (endoplasmic reticulum)

921. RE3151
   arachidonoyl-CoA(4-) + malonyl-CoA(5-) → 3-oxo-docosa-7,10,13,16-all-cis-tetraenoyl-CoA  (endoplasmic reticulum)
   Genes: HGNC:14416 or HGNC:14418 or HGNC:15829 or HGNC:21308

922. RE3152
   3-oxo-docosa-7,10,13,16-all-cis-tetraenoyl-CoA → 3(S)-hydroxy-docosa-7,10,13,16-all-cis-tetraenoyl-CoA  (endoplasmic reticulum)

923. RE3153
   3(S)-hydroxy-docosa-7,10,13,16-all-cis-tetraenoyl-CoA → 2E,7Z,10Z,13Z,16Z-docosapentaenoyl-CoA  (endoplasmic reticulum)

924. RE3153
   2E,7Z,10Z,13Z,16Z-docosapentaenoyl-CoA → 3(S)-hydroxy-docosa-7,10,13,16-all-cis-tetraenoyl-CoA  (endoplasmic reticulum)

925. RE3152
   3(S)-hydroxy-docosa-7,10,13,16-all-cis-tetraenoyl-CoA → 3-oxo-docosa-7,10,13,16-all-cis-tetraenoyl-CoA  (endoplasmic reticulum)

926. Palmitoyl-CoA:L-carnitine O-palmitoyltransferase Fatty acid metabolism EC:2.3.1.21
   palmitoleoyl-CoA(4-) + (R)-carnitine → O-palmitoleoylcarnitine  (endoplasmic reticulum)

927. Palmitoyl-CoA:L-carnitine O-palmitoyltransferase Fatty acid metabolism EC:2.3.1.21
   O-palmitoleoylcarnitine → palmitoleoyl-CoA(4-) + (R)-carnitine  (endoplasmic reticulum)

928. EC:6.2.1.3
   palmitoleoyl-CoA(4-) → palmitoleate  (endoplasmic reticulum)
   Genes: HGNC:10996 or HGNC:16496 or HGNC:16526 or HGNC:24174 or HGNC:3569 or HGNC:3570 or HGNC:3571

929. EC:6.2.1.3
   palmitoleate → (E)-hexadec-2-enoyl-CoA(4-)  (endoplasmic reticulum)
   Genes: HGNC:10996 or HGNC:16496 or HGNC:16526 or HGNC:24174 or HGNC:3569 or HGNC:3570 or HGNC:3571

930. EC:6.2.1.3
   palmitoleate → palmitoleoyl-CoA(4-)  (endoplasmic reticulum)
   Genes: HGNC:10996 or HGNC:16496 or HGNC:16526 or HGNC:24174 or HGNC:3569 or HGNC:3570 or HGNC:3571

931. RE3161
   linoleoyl-CoA + malonyl-CoA(5-) → 3-oxoeicosa-cis,cis-11,14-dienoyl-CoA  (endoplasmic reticulum)
   Genes: HGNC:14416 or HGNC:14418 or HGNC:15829 or HGNC:21308

932. RE3162
   3-oxoeicosa-cis,cis-11,14-dienoyl-CoA → (3S)-hydroxy-eicosa-cis,cis-11,14-dienoyl-CoA  (endoplasmic reticulum)

933. RE3163
   (3S)-hydroxy-eicosa-cis,cis-11,14-dienoyl-CoA → trans,cis,cis-2,11,14-eicosatrienoyl-CoA  (endoplasmic reticulum)

934. RE3164
   trans,cis,cis-2,11,14-eicosatrienoyl-CoA → cis,cis-11,14-eicosadienoyl-CoA  (endoplasmic reticulum)

935. RE3164
   cis,cis-11,14-eicosadienoyl-CoA → trans,cis,cis-2,11,14-eicosatrienoyl-CoA  (endoplasmic reticulum)

936. RE3163
   trans,cis,cis-2,11,14-eicosatrienoyl-CoA → (3S)-hydroxy-eicosa-cis,cis-11,14-dienoyl-CoA  (endoplasmic reticulum)

937. RE3162
   (3S)-hydroxy-eicosa-cis,cis-11,14-dienoyl-CoA → 3-oxoeicosa-cis,cis-11,14-dienoyl-CoA  (endoplasmic reticulum)

938. RE3103
   gamma-linolenoyl-CoA(4-) + malonyl-CoA(5-) → 3-oxo-dihomo-gama-linolenoyl-CoA  (endoplasmic reticulum)
   Genes: HGNC:14416 or HGNC:14418 or HGNC:15829 or HGNC:21308

939. RE3110
   (6Z,9Z,12Z,15Z)-octadecatetraenoyl-CoA(4-) + malonyl-CoA(5-) → 3-keto-eicosa-8,11,14,17-all-cis-tetraenoyl-CoA  (endoplasmic reticulum)
   Genes: HGNC:14416 or HGNC:14418 or HGNC:15829 or HGNC:21308

940. RE3112
   3-keto-eicosa-8,11,14,17-all-cis-tetraenoyl-CoA → 3(S)-hydroxy-all-cis-8,11,14,17-eicosatetraenoyl-CoA  (endoplasmic reticulum)

941. RE3113
   3(S)-hydroxy-all-cis-8,11,14,17-eicosatetraenoyl-CoA → eicosa-2E,8Z,11Z,14Z,17Z-pentaenoyl-CoA  (endoplasmic reticulum)

942. RE3106
   eicosa-2E,8Z,11Z,14Z,17Z-pentaenoyl-CoA → (8Z,11Z,14Z,17Z)-icosatetraenoyl-CoA(4-)  (endoplasmic reticulum)

943. RE3170
   (8Z,11Z,14Z,17Z)-icosatetraenoyl-CoA(4-) + malonyl-CoA(5-) → 3-oxo-docosa-10,13,16,19-all-cis-tetraenoyl-CoA  (endoplasmic reticulum)
   Genes: HGNC:14416 or HGNC:14418 or HGNC:15829 or HGNC:21308

944. RE3171
   3-oxo-docosa-10,13,16,19-all-cis-tetraenoyl-CoA → 3(S)-hydroxy-docosa-10,13,16,19-all-cis-tetraenoyl-CoA  (endoplasmic reticulum)

945. RE3172
   3(S)-hydroxy-docosa-10,13,16,19-all-cis-tetraenoyl-CoA → trans,cis,cis,cis,cis-2,10,13,16,19-docosapentaenoyl-CoA  (endoplasmic reticulum)

946. RE3169
   trans,cis,cis,cis,cis-2,10,13,16,19-docosapentaenoyl-CoA → all-cis-10,13,16,19-docosatetraenoyl-CoA  (endoplasmic reticulum)

947. RE3174
   all-cis-10,13,16,19-docosatetraenoyl-CoA + malonyl-CoA(5-) → 3-oxo-tetracosa-12,15,18,21-all-cis-tetraenoyl-CoA  (endoplasmic reticulum)
   Genes: HGNC:14416 or HGNC:14418 or HGNC:15829 or HGNC:21308

948. RE3175
   3-oxo-tetracosa-12,15,18,21-all-cis-tetraenoyl-CoA → 3(S)-hydroxy-tetracosa-12,15,18,21-all-cis-tetraenoyl-CoA  (endoplasmic reticulum)

949. RE3155
   3(S)-hydroxy-tetracosa-12,15,18,21-all-cis-tetraenoyl-CoA → 2-trans-9,12,15,18-all-cis-tetracosapentaenoyl-CoA  (endoplasmic reticulum)

950. RE3150
   2-trans-9,12,15,18-all-cis-tetracosapentaenoyl-CoA → tetracosa-9,12,15,18-all-cis-tetraenoyl-CoA  (endoplasmic reticulum)

951. RE3150
   tetracosa-9,12,15,18-all-cis-tetraenoyl-CoA → 2-trans-9,12,15,18-all-cis-tetracosapentaenoyl-CoA  (endoplasmic reticulum)

952. RE3155
   2-trans-9,12,15,18-all-cis-tetracosapentaenoyl-CoA → 3(S)-hydroxy-tetracosa-12,15,18,21-all-cis-tetraenoyl-CoA  (endoplasmic reticulum)

953. RE3176
   3(S)-hydroxy-tetracosa-12,15,18,21-all-cis-tetraenoyl-CoA → trans,cis,cis,cis,cis-2,12,15,18,21-tetracosapentaenoyl-CoA  (endoplasmic reticulum)

954. RE3173
   trans,cis,cis,cis,cis-2,12,15,18,21-tetracosapentaenoyl-CoA → all-cis-12,15,18,21-tetracosatetraenoyl-CoA  (endoplasmic reticulum)

955. RE3173
   all-cis-12,15,18,21-tetracosatetraenoyl-CoA → trans,cis,cis,cis,cis-2,12,15,18,21-tetracosapentaenoyl-CoA  (endoplasmic reticulum)

956. RE3176
   trans,cis,cis,cis,cis-2,12,15,18,21-tetracosapentaenoyl-CoA → 3(S)-hydroxy-tetracosa-12,15,18,21-all-cis-tetraenoyl-CoA  (endoplasmic reticulum)

957. RE3154
   3(S)-hydroxy-tetracosa-12,15,18,21-all-cis-tetraenoyl-CoA → 3-oxo-tetracosa-9,12,15,18-all-cis-tetraenoyl-CoA  (endoplasmic reticulum)

958. RE3154
   3-oxo-tetracosa-9,12,15,18-all-cis-tetraenoyl-CoA → 3(S)-hydroxy-tetracosa-12,15,18,21-all-cis-tetraenoyl-CoA  (endoplasmic reticulum)

959. RE3175
   3(S)-hydroxy-tetracosa-12,15,18,21-all-cis-tetraenoyl-CoA → 3-oxo-tetracosa-12,15,18,21-all-cis-tetraenoyl-CoA  (endoplasmic reticulum)

960. RE3169
   all-cis-10,13,16,19-docosatetraenoyl-CoA → trans,cis,cis,cis,cis-2,10,13,16,19-docosapentaenoyl-CoA  (endoplasmic reticulum)

961. RE3172
   trans,cis,cis,cis,cis-2,10,13,16,19-docosapentaenoyl-CoA → 3(S)-hydroxy-docosa-10,13,16,19-all-cis-tetraenoyl-CoA  (endoplasmic reticulum)

962. RE3171
   3(S)-hydroxy-docosa-10,13,16,19-all-cis-tetraenoyl-CoA → 3-oxo-docosa-10,13,16,19-all-cis-tetraenoyl-CoA  (endoplasmic reticulum)

963. RE3106
   (8Z,11Z,14Z,17Z)-icosatetraenoyl-CoA(4-) → eicosa-2E,8Z,11Z,14Z,17Z-pentaenoyl-CoA  (endoplasmic reticulum)

964. RE3113
   eicosa-2E,8Z,11Z,14Z,17Z-pentaenoyl-CoA → 3(S)-hydroxy-all-cis-8,11,14,17-eicosatetraenoyl-CoA  (endoplasmic reticulum)

965. RE3112
   3(S)-hydroxy-all-cis-8,11,14,17-eicosatetraenoyl-CoA → 3-keto-eicosa-8,11,14,17-all-cis-tetraenoyl-CoA  (endoplasmic reticulum)

966. RE3120
   (5Z,8Z,11Z,14Z,17Z)-icosapentaenoyl-CoA(4-) + malonyl-CoA(5-) → 3-oxo-docosa-7,10,13,16,19-all-cis-pentaenoyl-CoA  (endoplasmic reticulum)
   Genes: HGNC:14416 or HGNC:14418 or HGNC:15829 or HGNC:21308

967. RE3121
   3-oxo-docosa-7,10,13,16,19-all-cis-pentaenoyl-CoA → 3(S)-hydroxy-docosa-7,10,13,16,19-all-cis-pentaenoyl-CoA  (endoplasmic reticulum)

968. RE3122
   3(S)-hydroxy-docosa-7,10,13,16,19-all-cis-pentaenoyl-CoA → 2-trans-7,10,13,16,19-all-cis-docosahexaenoyl-CoA  (endoplasmic reticulum)

969. RE3119
   2-trans-7,10,13,16,19-all-cis-docosahexaenoyl-CoA → (7Z,10Z,13Z,16Z,19Z)-docosapentaenoyl-CoA(4-)  (endoplasmic reticulum)

970. RE3124
   (7Z,10Z,13Z,16Z,19Z)-docosapentaenoyl-CoA(4-) + malonyl-CoA(5-) → 3-oxo-all-cis-6,9,12,15,18-tetracosapentaenoyl-CoA  (endoplasmic reticulum)
   Genes: HGNC:14416 or HGNC:14418 or HGNC:15829 or HGNC:21308

971. RE3125
   3-oxo-all-cis-6,9,12,15,18-tetracosapentaenoyl-CoA → 3(S)-hydroxy-tetracosa-9,12,15,18,21-all-cis-pentaenoyl-CoA  (endoplasmic reticulum)

972. RE3126
   3(S)-hydroxy-tetracosa-9,12,15,18,21-all-cis-pentaenoyl-CoA → 2-trans-9,12,15,18,21-all-cis-tetracosahexaenoyl-CoA  (endoplasmic reticulum)

973. RE3123
   2-trans-9,12,15,18,21-all-cis-tetracosahexaenoyl-CoA → tetracosa-9,12,15,18,21-all-cis-pentaenoyl-CoA  (endoplasmic reticulum)

974. RE3123
   tetracosa-9,12,15,18,21-all-cis-pentaenoyl-CoA → 2-trans-9,12,15,18,21-all-cis-tetracosahexaenoyl-CoA  (endoplasmic reticulum)

975. RE3126
   2-trans-9,12,15,18,21-all-cis-tetracosahexaenoyl-CoA → 3(S)-hydroxy-tetracosa-9,12,15,18,21-all-cis-pentaenoyl-CoA  (endoplasmic reticulum)

976. RE3125
   3(S)-hydroxy-tetracosa-9,12,15,18,21-all-cis-pentaenoyl-CoA → 3-oxo-all-cis-6,9,12,15,18-tetracosapentaenoyl-CoA  (endoplasmic reticulum)

977. RE3119
   (7Z,10Z,13Z,16Z,19Z)-docosapentaenoyl-CoA(4-) → 2-trans-7,10,13,16,19-all-cis-docosahexaenoyl-CoA  (endoplasmic reticulum)

978. RE3122
   2-trans-7,10,13,16,19-all-cis-docosahexaenoyl-CoA → 3(S)-hydroxy-docosa-7,10,13,16,19-all-cis-pentaenoyl-CoA  (endoplasmic reticulum)

979. RE3121
   3(S)-hydroxy-docosa-7,10,13,16,19-all-cis-pentaenoyl-CoA → 3-oxo-docosa-7,10,13,16,19-all-cis-pentaenoyl-CoA  (endoplasmic reticulum)

980. RE3148
   Adrenoyl-CoA + malonyl-CoA(5-) → 3-oxo-all-cis-6,9,12,15,18-tetracosapentaenoyl-CoA  (endoplasmic reticulum)
   Genes: HGNC:14416 or HGNC:14418 or HGNC:15829 or HGNC:21308

981. RE3165
   all-cis-icosa-8,11,14-trienoyl-CoA + malonyl-CoA(5-) → 3-oxo-docosa-cis,cis,cis-10,13,16-trienoyl-CoA  (endoplasmic reticulum)
   Genes: HGNC:14416 or HGNC:14418 or HGNC:15829 or HGNC:21308

982. RE3166
   3-oxo-docosa-cis,cis,cis-10,13,16-trienoyl-CoA → 3(S)-hydroxy-10,13,16-all-cis-docosatrienoyl-CoA  (endoplasmic reticulum)

983. RE3167
   3(S)-hydroxy-10,13,16-all-cis-docosatrienoyl-CoA → trans,cis,cis,cis-2,10,13,16-docosatetraenoyl-CoA  (endoplasmic reticulum)

984. RE3168
   trans,cis,cis,cis-2,10,13,16-docosatetraenoyl-CoA → cis,cis,cis-10,13,16-docosatrienoyl-CoA  (endoplasmic reticulum)

985. RE3168
   cis,cis,cis-10,13,16-docosatrienoyl-CoA → trans,cis,cis,cis-2,10,13,16-docosatetraenoyl-CoA  (endoplasmic reticulum)

986. RE3167
   trans,cis,cis,cis-2,10,13,16-docosatetraenoyl-CoA → 3(S)-hydroxy-10,13,16-all-cis-docosatrienoyl-CoA  (endoplasmic reticulum)

987. RE3166
   3(S)-hydroxy-10,13,16-all-cis-docosatrienoyl-CoA → 3-oxo-docosa-cis,cis,cis-10,13,16-trienoyl-CoA  (endoplasmic reticulum)

988. Octanoyl-CoA:L-carnitine O-octanoyltransferase EC:2.3.1.137
   O-octanoyl-L-carnitine → (R)-carnitine + octanoyl-CoA(4-)  (mitochondrion)

989. EC:6.2.1.3
   stearate → stearoyl-CoA(4-)  (endoplasmic reticulum)
   Genes: HGNC:10996 or HGNC:16496 or HGNC:16526 or HGNC:24174 or HGNC:3569 or HGNC:3570 or HGNC:3571

990. EC:6.2.1.3
   oleate → oleoyl-CoA(4-)  (endoplasmic reticulum)
   Genes: HGNC:10996 or HGNC:16496 or HGNC:16526 or HGNC:24174 or HGNC:3569 or HGNC:3570 or HGNC:3571

991. EC:6.2.1.3
   linoleate → linoleoyl-CoA  (endoplasmic reticulum)
   Genes: HGNC:10996 or HGNC:16496 or HGNC:16526 or HGNC:24174 or HGNC:3569 or HGNC:3570 or HGNC:3571

992. EC:6.2.1.3
   gamma-linolenate → gamma-linolenoyl-CoA(4-)  (endoplasmic reticulum)
   Genes: HGNC:10996 or HGNC:16496 or HGNC:16526 or HGNC:24174 or HGNC:3569 or HGNC:3570 or HGNC:3571

993. EC:6.2.1.3
   arachidonate → arachidonoyl-CoA(4-)  (endoplasmic reticulum)
   Genes: HGNC:10996 or HGNC:16496 or HGNC:16526 or HGNC:24174 or HGNC:3569 or HGNC:3570 or HGNC:3571

994. RE3145, EC 1.3.3.6
   (6Z,9Z,12Z,15Z,18Z,21Z)-tetracosahexaenoyl-CoA(4-) → trans-2-all-cis-6,9,12,15,18,21-tetracosaheptaenoyl-CoA  (peroxisome)
   Genes: HGNC:119 or HGNC:120 or HGNC:121